One subsystem of C_beijerinckii_791 (DriesClose/Validation-PaRMMoSaHN), a genome-scale metabolic model of an organism or community that the file does not name: 13 reactions and 11 genes.

- H+ + H2CO3 <=> H2O + CO2 in the cytosol. carbonate hydro-lyase (carbon-dioxide-forming) (EC 4.2.1.1), encoded by HFBJIN_15515 and HFBJIN_15540 and HFBJIN_15545.
- NADP + L-Malate => CO2 + Pyruvate + NADPH in the cytosol. (S)-Malate:NADP+ oxidoreductase(oxaloacetate-decarboxylating) (EC 1.1.1.40), encoded by HFBJIN_20495 or HFBJIN_26290.
- Phosphate + Pyruvate + ATP => PPi + 2 H+ + AMP + Phosphoenolpyruvate in the cytosol. ATP:pyruvate,phosphate phosphotransferase (EC 2.7.9.1), encoded by HFBJIN_04710.
- ATP + Oxaloacetate <=> CO2 + ADP + Phosphoenolpyruvate in the cytosol. ATP:oxaloacetate carboxy-lyase (transphosphorylating;phosphoenolpyruvate-forming) (EC 4.1.1.49), no gene assigned.
- H2O + CO2 + Phosphoenolpyruvate => Phosphate + H+ + Oxaloacetate in the cytosol. phosphate:oxaloacetate carboxy-lyase (adding phosphate;phosphoenolpyruvate-forming) (EC 4.1.1.31), no gene assigned.
- H+ + Oxaloacetate => CO2 + Pyruvate in the cytosol. oxaloacetate carboxy-lyase (pyruvate-forming) (EC 1.1.1.40), encoded by HFBJIN_25400 or HFBJIN_20495 or HFBJIN_26290.
- 2-Oxoglutarate + L-Aspartate <=> L-Glutamate + Oxaloacetate in the cytosol. L-Aspartate:2-oxoglutarate aminotransferase (EC 2.6.1.1), encoded by HFBJIN_09260 or HFBJIN_21080 or HFBJIN_22180.
- 2-Oxoglutarate + L-Phenylalanine <=> L-Glutamate + Phenylpyruvate in the cytosol. L-Phenylalanine:2-oxoglutarate aminotransferase (EC 2.6.1.1, 2.6.1.57, 2.6.1.27), encoded by HFBJIN_09260 or HFBJIN_21080 or HFBJIN_22180.
- 2-Oxoglutarate + L-Tyrosine <=> L-Glutamate + p-hydroxyphenylpyruvate in the cytosol. L-Tyrosine:2-oxoglutarate aminotransferase (EC 2.6.1.1), encoded by HFBJIN_09260 or HFBJIN_21080 or HFBJIN_22180.
- 2-Oxoglutarate + L-Cysteine <=> L-Glutamate + Mercaptopyruvate in the cytosol. L-Cysteine:2-oxoglutarate aminotransferase (EC 2.6.1.1), encoded by HFBJIN_04210 or HFBJIN_09260 or HFBJIN_21080 or HFBJIN_22180.
- 2-Oxoglutarate + L-Cysteate <=> L-Glutamate + 3-Sulfopyruvate in the cytosol. L-Cysteate:2-oxoglutarate aminotransferase (EC 2.6.1.1), encoded by HFBJIN_09260 or HFBJIN_21080 or HFBJIN_22180.
- 2-Oxoglutarate + 3-Sulfinoalanine <=> L-Glutamate + 3-Sulfinopyruvate in the cytosol. 3-Sulfino-L-alanine:2-oxoglutarate aminotransferase (EC 2.6.1.1), encoded by HFBJIN_09260 or HFBJIN_21080 or HFBJIN_22180.
- 2-Oxoglutarate + (2S,4R)-2-amino-4-hydroxypentanedioate <=> L-Glutamate + (2R)-2-hydroxy-4-oxopentanedioate in the cytosol. L-erythro-4-Hydroxyglutamate:2-oxoglutarate aminotransferase (EC 2.6.1.1), encoded by HFBJIN_09260 or HFBJIN_21080 or HFBJIN_22180.

Subsystem: C4 photosynthetic carbon assimilation cycle, PEPCK type